Chitobiose Degradation (PW493020)

Organism: [Clostridium] innocuum 2959
Category: Metabolic
Propagated by homology from PW002042

Description:
Diacetylchitobiose (also known as N,N'-diacetylchitobiose and chitobiose) is a sole source of carbon for E.coli. PTS system mannitol-specific EIICBA component facilitates the imports of diacetylchitobiose as well as the phosphorylation to diacetylchitobiose 6'-phosphate. Later on, diacetylchitobiose 6'-phosphate is hydrolyzed to N-monoacetylchitobiose 6'-phosphate, which also produce acetic acid. N-monoacetylchitobiose 6'-phosphate undergoes further hydrolyzation to form N-Acetyl-D-Glucosamine 6-Phosphate and glucosamine by monoacetylchitobiose-6-phosphate hydrolase.